Purine metabolism in an organism or community that the file does not name
Subsystem of BiGG (Jingyi-Cai/OptME), a genome-scale metabolic model of an organism or community that the file does not name. It holds 96 reactions.
The model file names no subsystems; reactions are grouped by the subsystem or pathway that their identifiers have in BiGG, VMH, KEGG or MetaCyc, so a group may be only a fragment of its pathway.

reaction | equation | compartment | EC | gene rule | PMID
Adenylate kinase  mitochondrial | AMP + ATP <-> 2 ADP | mitochondrion | 2.7.4.3 | - | -
Nucleoside diphosphate kinase  ATPIDP | ATP + IDP <-> ADP + ITP | cytosol | 2.7.4.6 | - | -
Adenylate kinase | DTMP + Ttp <-> DTDP + Tdp | cytosol | - | - | -
Nucleoside-diphosphate kinase (ATP:GDP), nuclear | ATP + GDP <-> ADP + GTP | nucleus | 2.7.4.6 | - | -
Nucleoside-diphosphate kinase (ATP:UDP), nuclear | ATP + UDP <-> ADP + UTP | nucleus | 2.7.4.6 | - | -
Nucleoside-diphosphate kinase (ATP:CDP),nuclear | ATP + CDP <-> ADP + CTP | nucleus | 2.7.4.6 | - | -
Nucleoside-diphosphate kinase (ATP:IDP), nuclear | ATP + IDP <-> ADP + ITP | nucleus | 2.7.4.6 | - | -
ATP:adenylylsulfate 3'-phosphotransferase, chloroplast | Adenosine 5'-phosphosulfate + ATP -> ADP + H+ + 3'-Phosphoadenylyl sulfate | chloroplast | 2.7.1.25 | - | -
ATP:adenylylsulfate 3'-phosphotransferase, mitochondria | Adenosine 5'-phosphosulfate + ATP -> ADP + H+ + 3'-Phosphoadenylyl sulfate | mitochondrion | 2.7.1.25 | - | -
ADP:ATP adenylyltransferase | ADP + ATP + H+ -> P1,P4-Bis(5'-adenosyl) tetraphosphate + Phosphate | nucleus | 2.7.7.53 | - | -
Bis(5'-nucleosyl)-tetraphosphatase (symmetrical) | P1,P4-Bis(5'-adenosyl) tetraphosphate + H2O -> 2 ADP + 2 H+ | nucleus | 3.6.1.41 | - | -
Adenylate cyclase, nucleus | ATP -> CAMP + Diphosphate | nucleus | 4.6.1.1 | - | -
Adenosine 3',5'-phosphate 5'-nucleotidohydrolase, nucleus | CAMP + H2O -> AMP + H+ | nucleus | 3.1.4.17, 3.1.4.53 | - | -
DGTP:pyruvate 2-O-phosphotransferase, cytosol | DGDP + H+ + Phosphoenolpyruvate -> DGTP + Pyruvate | cytosol | 2.7.1.40 | - | -
DGTP:pyruvate 2-O-phosphotransferase, mitochondria | DGDP + 2 H+ + Phosphoenolpyruvate -> DGTP + Pyruvate | mitochondrion | 2.7.1.40 | - | -
ATP:dAMP phosphotransferase, chloroplast | ATP + DAMP <-> ADP + DADP | chloroplast | 2.7.4.11, 2.7.4.13, 2.7.4.3 | - | -
ATP:dAMP phosphotransferase, mitochondria | ATP + DAMP <-> ADP + DADP | mitochondrion | 2.7.4.11, 2.7.4.13, 2.7.4.3 | - | -
DATP:pyruvate 2-O-phosphotransferase | DADP + H+ + Phosphoenolpyruvate -> DATP + Pyruvate | mitochondrion | 2.7.1.40 | - | -
ATP:dGDP phosphotransferase, mitochondria | ATP + DGDP + H+ -> ADP + DGTP | mitochondrion | 2.7.4.6 | - | -
ATP:GDP phosphotransferase, mitochondria | ATP + GDP + H+ -> ADP + GTP | mitochondrion | 2.7.4.6 | - | -
ATP phosphohydrolase, mitochondria | ATP + H2O -> ADP + H+ + Phosphate | mitochondrion | 3.6.1.15, 3.6.1.3, 3.6.1.5 | - | -
Guanosine 3'-diphosphate 5'-triphosphate 5'-phosphohydrolase | Guanosine 3'-diphosphate 5'-triphosphate + H2O -> 2 H+ + Phosphate + Guanosine 3',5'-bis(diphosphate) | cytosol | 3.6.1.11, 3.6.1.40 | - | -
GTP:pyruvate 2-O-phosphotransferase, mitochondria | GDP + 2 H+ + Phosphoenolpyruvate -> GTP + Pyruvate | mitochondrion | 2.7.1.40 | - | -
Guanylate cyclase | GTP -> 3',5'-Cyclic GMP + H+ + Diphosphate | cytosol | 4.6.1.1, 4.6.1.2 | - | -
Guanosine 3',5'-cyclic phosphate 5'-nucleotidohydrolase | 3',5'-Cyclic GMP + H2O -> GMP | cytosol | 3.1.4.17, 3.1.4.35 | - | -
GMP-5'-nucleotidase | GMP + H2O -> Guanosine + H+ + Phosphate | cytosol | 3.1.3.5 | - | -
Ribosylpyrimidine nucleosidase | Guanosine + H2O -> Guanine + D-Ribose | cytosol | 3.2.2.1, 3.2.2.8 | - | -
GMP:diphosphate 5-phospho-alpha-D-ribosyltransferase | Guanine + H+ + 5-Phospho-alpha-D-ribose 1-diphosphate -> GMP + Diphosphate | cytosol | 2.4.2.22, 2.4.2.7, 2.4.2.8 | - | -
Guanine deaminase | Guanine + H2O + 2 H+ -> Ammonium + Xanthine | cytosol | 3.5.4.3 | - | -
XAH | H2O + Xanthine -> 4-ureido-5-imidazole carboxylate | cytosol | - | - | -
UI45AH | H2O + H+ + 4-ureido-5-imidazole carboxylate -> 4-amino-5-imidazole carboxylate + CO2 + Ammonium | cytosol | - | - | -
UI45DC | 4-amino-5-imidazole carboxylate -> 4-aminoimidazole + CO2 | cytosol | - | - | -
AI4AH | 4-aminoimidazole + H2O + H+ -> 4-imidazolone + Ammonium | cytosol | - | - | -
IM4A | H2O + 4-imidazolone -> Formimino-glycine | cytosol | - | - | -
FTHFGFT | Formimino-glycine + 5,6,7,8-Tetrahydrofolate -> 5-Formiminotetrahydrofolate + Glycine | cytosol | - | - | -
GLYR | Glycine + H+ + Phosphate + Selenoprotein + Reduced thioredoxin -> Acetyl phosphate + H2O + Ammonium + Oxidized thioredoxin | cytosol | - | - | -
Guanylate cyclase, nucleus | GTP -> 3',5'-Cyclic GMP + H+ + Diphosphate | nucleus | 4.6.1.1, 4.6.1.2 | - | -
IMP dehydrogenase, mitochondria | H2O + IMP + Nicotinamide adenine dinucleotide -> H+ + Nicotinamide adenine dinucleotide - reduced + Xanthosine 5'-phosphate | mitochondrion | 1.1.1.205 | - | -
GMP synthase (glutamine-hydrolysing), mitochondria | ATP + L-Glutamine + H2O + Xanthosine 5'-phosphate -> AMP + L-Glutamate + GMP + 4 H+ + Diphosphate | mitochondrion | 6.3.5.2 | - | -
GMP synthase, mitochondria | ATP + Ammonium + Xanthosine 5'-phosphate -> AMP + GMP + 4 H+ + Diphosphate | mitochondrion | 6.3.5.2 | - | -
3'-Phosphoadenylylsulfate:protein-tyrosine O-sulfotransferase | 3'-Phosphoadenylyl sulfate + L-Tyrosine -> Adenosine 3',5'-bisphosphate + Protein L-tyrosine sulfate | cytosol | - | - | -
Phosphoribosylamine---glycine ligase, chloroplast | ATP + Glycine + 5-Phospho-beta-D-ribosylamine -> ADP + N1-(5-Phospho-D-ribosyl)glycinamide + H+ + Phosphate | chloroplast | 6.3.4.13 | - | -
Phosphoribosylaminoimidazole carboxylase, cytosol | 5-amino-1-(5-phospho-D-ribosyl)imidazole-4-carboxylate + 2 H+ -> 5-amino-1-(5-phospho-D-ribosyl)imidazole + CO2 | cytosol | 4.1.1.21 | - | -
Phosphoribosylaminoimidazole carboxylase, chloroplast | 5-amino-1-(5-phospho-D-ribosyl)imidazole-4-carboxylate + H+ -> 5-amino-1-(5-phospho-D-ribosyl)imidazole + CO2 | chloroplast | 4.1.1.21 | - | -
Phosphoribosylaminoimidazolesuccinocarboxamide synthase, chloroplast | 5-amino-1-(5-phospho-D-ribosyl)imidazole-4-carboxylate + L-Aspartate + ATP -> (S)-2-[5-Amino-1-(5-phospho-D-ribosyl)imidazole-4-carboxamido]succinate + ADP + H+ + Phosphate | chloroplast | 6.3.2.6 | - | -
Polyphosphate phosphohydrolase | Guanosine 3'-diphosphate 5'-triphosphate + H2O -> Guanosine 3,5-bis(diphosphate) + H+ + Phosphate | cytosol | - | - | -
ATPB | ATP -> ADP + Phosphate | cytosol | - | - | -
Ribonucleoside-diphosphate reductase, nuclear (tryparedoxin) | ADP + Reduced tryparedoxin -> DADP + H2O + Oxidized tryparedoxin | nucleus | 1.17.4.1 | - | -
Nucleoside-diphosphate kinase (ATP:dADP), nuclear | ATP + DADP <-> ADP + DATP | nucleus | 2.7.4.6 | - | -
Adenosine kinase | Adenosine + ATP -> ADP + AMP + H+ | peroxisome | - | - | -
Phosphoribosylpyrophosphate synthetase | ATP + Alpha-D-Ribose 5-phosphate <-> AMP + H+ + 5-Phospho-alpha-D-ribose 1-diphosphate | peroxisome | - | - | -
Hypoxanthine phosphoribosyltransferase (Hypoxanthine) | Hypoxanthine + 5-Phospho-alpha-D-ribose 1-diphosphate -> IMP + Diphosphate | peroxisome | - | - | -
IMP dehydrogenase, glycosome | H2O + IMP + Nicotinamide adenine dinucleotide -> H+ + Nicotinamide adenine dinucleotide - reduced + Xanthosine 5'-phosphate | peroxisome | - | - | -
Guanylate kinase (GMP:ATP) | ATP + GMP <-> ADP + GDP | endoplasmic reticulum | - | - | -
Nucleoside-diphophate kinase (ATP:IDP) | ATP + DIDP; 2'-deoxyinosine-5'-diphosphate(3-) + H+ <-> ADP + DITP(4-) | nucleus | - | - | -
ANTDR | ATP + Reduced FMN -> DATP + FMN + H2O | cytosol | - | - | -
R1PI | 2-Deoxy-D-ribose 1-phosphate + 2 H+ -> 2-deoxy-alpha-D-ribose 1-phosphate | cytosol | - | - | - Closed in the default model.
THIELEC | Oxidized electron acceptor + Reduced thioredoxin -> Reduced electron acceptor + 2 H+ + Oxidized thioredoxin | cytosol | - | - | -
THIH | Reduced thioredoxin -> 2 H+ + Oxidized thioredoxin | cytosol | - | - | -
GDPDPKE | ATP + GTP + 6 H+ -> AMP + PppGpp | cytosol | - | - | -
PPGPPDPE | H2O + PppGpp -> GTP + 7 H+ + Diphosphate | cytosol | - | - | -
GDTPR | H2O + PppGpp -> 8 H+ + Phosphate + Guanosine 3',5'-bis(diphosphate) | cytosol | - | - | -
Allantoin transport in via proton symport | Allantoin [extracellular space] + H+ [extracellular space] <-> Allantoin [cytosol] + H+ [cytosol] | several | - | - | -
Adenosine kinase, mitochondria | Adenosine + ATP -> ADP + AMP + H+ | mitochondrion | 2.7.1.20, 2.7.1.74 | - | -
Deoxyadenosine kinase | ATP + Deoxyadenosine -> ADP + DAMP + H+ | cytosol | 2.7.1.145, 2.7.1.74, 2.7.1.76 | - | -
Nucleoside-diphosphate kinase (ATP:dTDP), nuclear | ATP + DTDP <-> ADP + DTTP | nucleus | 2.7.4.6 | - | -
Adenylosuccinate synthase, chloroplast | L-Aspartate + GTP + IMP -> N6-(1,2-Dicarboxyethyl)-AMP + GDP + 3 H+ + Phosphate | chloroplast | 6.3.4.4 | - | -
APS:ATP adenylyltransferase | Adenosine 5'-phosphosulfate + ATP -> P1,P4-Bis(5'-adenosyl) tetraphosphate + Sulfate | nucleus | 2.7.7.53 | - | -
ATP:AMP phosphotransferase, chloroplast | AMP + ATP <-> 2 ADP | chloroplast | 2.7.4.3 | - | -
Bis(5'-adenosyl)-triphosphatase | P1,P3-Bis(5'-adenosyl) triphosphate + H2O -> ADP + AMP + 2 H+ | nucleus | 3.6.1.29 | - | -
Phosphoribosylformylglycinamidine synthase, chloroplast | ATP + N2-Formyl-N1-(5-phospho-D-ribosyl)glycinamide + L-Glutamine + H2O -> ADP + 2-(Formamido)-N1-(5-phospho-D-ribosyl)acetamidine + L-Glutamate + H+ + Phosphate | chloroplast | 6.3.5.3 | - | -
Phosphoribosylformylglycinamidine cyclo-ligase, chloroplast | ATP + 2-(Formamido)-N1-(5-phospho-D-ribosyl)acetamidine -> ADP + 5-amino-1-(5-phospho-D-ribosyl)imidazole + H+ + Phosphate | chloroplast | 6.3.3.1 | - | -
Urate oxidase | H2O + O2 + Urate -> 5-Hydroxyisourate + Hydrogen peroxide + H+ | mitochondrion | 1.7.3.3 | - | -
Hydroxyisourate hydrolase | 5-Hydroxyisourate + H2O -> 5-Hydroxy-2-oxo-4-ureido-2,5-dihydro-1H-imidazole-5-carboxylate | mitochondrion | 3.5.2.17 | - | -
Allantoin synthetase | 5-Hydroxy-2-oxo-4-ureido-2,5-dihydro-1H-imidazole-5-carboxylate -> Allantoin + CO2 + H+ | mitochondrion | - | - | -
(S)(+)-allantoin amidohydrolase | Allantoin + H2O + H+ -> Allantoate | mitochondrion | 3.5.2.5 | - | -
Allantoate amidinohydrolase | Allantoate + H2O + H+ <-> (-)-Ureidoglycolate + Urea | mitochondrion | 3.5.3.4 | - | -
Deoxyguanosine kinase | ATP + Deoxyguanosine -> ADP + DGMP + H+ | cytosol | 2.7.1.113, 2.7.1.145, 2.7.1.74 | - | -
DATP:pyruvate O2-phosphotransferase Purine metabolism EC:2.7.1.40 | DADP + H+ + Phosphoenolpyruvate -> DATP + Pyruvate | cytosol | 2.7.1.40 | - | -
ATAH_1 | Allantoate + H2O + H+ <-> (-)-Ureidoglycolate + Urea | cytosol | - | - | -
Adenosine kinase | Adenosine + ATP -> ADP + AMP + H+ | endoplasmic reticulum | - | - | -
Adenosine monophosphate deaminase | AMP + H2O -> IMP + Ammonia | peroxisome | - | - | -
Nucleoside-diphophate kinase (ATP:IDP) | ATP + DIDP; 2'-deoxyinosine-5'-diphosphate(3-) + H+ <-> ADP + DITP(4-) | cytosol | - | - | -
Deoxyguanylate kinase (dGMP:ATP) | ATP + DGMP <-> ADP + DGDP | endoplasmic reticulum | - | - | -
Ribonucleoside-diphosphate reductase (GDP), nuclear (tryparedoxin) | GDP + Reduced tryparedoxin -> DGDP + H2O + Oxidized tryparedoxin | nucleus | 1.17.4.1 | - | -
Nucleoside-diphosphate kinase (ATP:dGDP), nuclear | ATP + DGDP <-> ADP + DGTP | nucleus | 2.7.4.6 | - | -
Ribonucleoside-diphosphate reductase (CDP), nuclear (tryparedoxin) | CDP + Reduced tryparedoxin -> DCDP + H2O + Oxidized tryparedoxin | nucleus | 1.17.4.1 | - | -
Nucleoside-diphosphate kinase (ATP:dCDP), nuclear | ATP + DCDP <-> ADP + DCTP | nucleus | 2.7.4.6 | - | -
Ribonucleoside-diphosphate reductase (UDP), nuclear (tryparedoxin) | Reduced tryparedoxin + UDP -> DUDP + H2O + Oxidized tryparedoxin | nucleus | 1.17.4.1 | - | -
Nucleoside-diphosphate kinase (ATP:dUDP), nuclear | ATP + DUDP <-> ADP + DUTP | nucleus | 2.7.4.6 | - | -
AP3S | ADP + ATP + 4 H+ -> P1,P3-Bis(5-adenosyl) triphosphate + Diphosphate | cytosol | - | - | -
TPHAP | H2O + P1,P3-Bis(5-adenosyl) triphosphate -> ADP + AMP + 5 H+ | cytosol | - | - | -
RNTR2_2 | Reduced FMN + GTP -> DGTP + FMN + H2O | cytosol | - | - | -
Adenine phosphoribosyltransferase | C04051 + 5-Phospho-alpha-D-ribose 1-diphosphate -> 5-Amino-1-(5-Phospho-D-ribosyl)imidazole-4-carboxamide + Diphosphate | cytosol | 2.4.2.7 | - | -
AICART2 | 5-Amino-1-(5-Phospho-D-ribosyl)imidazole-4-carboxamide + ATP + Formate -> ADP + 5-Formamido-1-(5-phospho-D-ribosyl)imidazole-4-carboxamide + Phosphate | cytosol | 6.3.4.23 | - | -
1-(5'-Phosphoribosyl)-5-amino-4-imidazolecarboxamide:pyrophosphate phosphoribosyltransferase | 5-Amino-1-(5-Phospho-D-ribosyl)imidazole-4-carboxamide + Diphosphate <-> 5 Amino 4 imidazolecarboxyamide + 5-Phospho-alpha-D-ribose 1-diphosphate | cytosol | - | - | -